AGORA2 Methyloversatilis universalis Fam50001: Propanoate metabolism
Organism: Methyloversatilis universalis Fam50001
14 reactions and 21 genes.
Reactions are grouped by the subsystem they have in other AGORA2 strains.

1. 2-Hydroxybutyrate:NAD+ Oxidoreductase (2HBO), EC 1.1.1.27
   2-Hydroxybutyrate + NAD+ <-> 2-Oxobutanoate + H+ + NADH  (cytoplasm)
   Genes: g.216519.CDS.1678

2. Acetoacetyl Coenzyme A:Acetate Coa-Transferase (AACOAT), EC 6.2.1.16
   Acetoacetate + ATP + CoA -> Acetoacetyl-CoA + AMP + Diphosphate  (cytoplasm)
   Genes: g.216519.CDS.1040 or (unknown gene and (g.216519.CDS.3742 or g.216519.CDS.258 or g.216519.CDS.2025 or g.216519.CDS.2687 or g.216519.CDS.2791 or g.216519.CDS.486 or g.216519.CDS.2564))

3. Methylmalonyl-CoA mutase (MMM2r), EC 5.4.99.2
   Succinyl-CoA <-> (R)-methylmalonyl-CoA(5-)  (cytoplasm)
   Genes: g.216519.CDS.2349

4. methylmalonyl-CoA epimerase (MME), EC 5.1.99.1
   (R)-methylmalonyl-CoA(5-) <-> (S)-methylmalonyl-CoA(5-)  (cytoplasm)
   Genes: g.216519.CDS.2152

5. (S)-Methylmalonyl-CoA hydrolase (MMCOAH)
   H2O + (S)-methylmalonyl-CoA(5-) <-> Methylmalonate + CoA + H+  (cytoplasm)
   Genes: g.216519.CDS.3260

6. S 2 Methyl 3 oxopropanoyl CoA pyruvate carboxyltransferase (PYRCT)
   (S)-methylmalonyl-CoA(5-) + Pyruvate <-> Oxaloacetate + Propanoyl-CoA  (cytoplasm)
   Genes: g.216519.CDS.3299

7. Malonyl CoA pyruvate carboxytransferase (MALCOAPYRCT)
   Malonyl-CoA + Pyruvate <-> Acetyl-CoA + Oxaloacetate  (cytoplasm)
   Genes: g.216519.CDS.3299

8. 2-Methylcitrate Synthase (MCITS), EC 2.3.3.5
   H2O + Oxaloacetate + Propanoyl-CoA -> 2-methylcitrate(3-) + CoA + H+  (cytoplasm)
   Genes: g.216519.CDS.32

9. Propionyl-CoA carboxylase (PPCOAC), EC 6.4.1.3
   ATP + Bicarbonate + Propanoyl-CoA -> ADP + H+ + (S)-methylmalonyl-CoA(5-) + phosphate  (cytoplasm)
   Genes: g.216519.CDS.2731 or g.216519.CDS.2356

10. Phosphate acetyltransferase (PTA2), EC 2.3.1.8
   phosphate + Propanoyl-CoA -> CoA + Propanoyl phosphate  (cytoplasm)
   Genes: g.216519.CDS.2924

11. Propionate kinase (PPAKr), EC 2.7.2.1
   ADP + Propanoyl phosphate <-> ATP + Propionate  (cytoplasm)
   Genes: g.216519.CDS.2054

12. Acetate Coenzyme A Ligase (ADP-Forming) (ACCOAL), EC 6.2.1.13
   ATP + CoA + Propionate -> ADP + phosphate + Propanoyl-CoA  (cytoplasm)
   Genes: g.216519.CDS.1765 and g.216519.CDS.1739

13. Acetyl Coenzyme A Synthase (Propionate) (ACS2), EC 6.2.1.17
   ATP + CoA + Propionate -> AMP + Propanoyl-CoA + Diphosphate  (cytoplasm)
   Genes: g.216519.CDS.1765

14. 3-Oxopropanoate:NADP+ oxidoreductase (decarboxylating, CoA-acetylating) (MMSAD5)
   CoA + 3-oxopropanoate + NADP+ <-> H+ + Malonyl-CoA + NADPH  (cytoplasm)
   Genes: g.216519.CDS.421